One subsystem of AGORA2 Enterococcus faecalis UAA903, a genome-scale metabolic model of Enterococcus faecalis UAA903, version 2.01: 12 reactions and 6 genes.

reaction | equation | compartment | EC | gene rule | PMID
1-deoxy-D-xylulose 5-phosphate synthase | Glyceraldehyde 3-phosphate + proton + Pyruvate -> Carbon dioxide + 1-deoxy-D-xylulose 5-phosphate | cytosol | 4.1.3.37 | - | -
1-deoxy-D-xylulose reductoisomerase | 1-deoxy-D-xylulose 5-phosphate + proton + Nicotinamide adenine dinucleotide phosphate - reduced -> 2-C-methyl-D-erythritol 4-phosphate + Nicotinamide adenine dinucleotide phosphate | cytosol | 1.1.1.267 | - | -
2-C-methyl-D-erythritol 4-phosphate cytidylyltransferase | 2-C-methyl-D-erythritol 4-phosphate + CTP + proton -> 4-(cytidine 5-diphospho)-2-C-methyl-D-erythritol + Diphosphate | cytosol | 2.7.7.60 | SCK_RS12830 | -
4-(cytidine 5-diphospho)-2-C-methyl-D-erythritol kinase | 4-(cytidine 5-diphospho)-2-C-methyl-D-erythritol + ATP -> 2-phospho-4-(cytidine 5-diphospho)-2-C-methyl-D-erythritol + ADP + proton | cytosol | 2.7.1.148 | SCK_RS03810 | -
2-C-methyl-D-erythritol 2,4-cyclodiphosphate synthase | 2-phospho-4-(cytidine 5-diphospho)-2-C-methyl-D-erythritol -> 2-C-methyl-D-erythritol 2,4-cyclodiphosphate + CMP | cytosol | 4.6.1.12 | SCK_RS03765 | -
2C-methyl-D-erythritol 2,4 cyclodiphosphate dehydratase | 2-C-methyl-D-erythritol 2,4-cyclodiphosphate + Nicotinamide adenine dinucleotide - reduced -> 1-hydroxy-2-methyl-2-(E)-butenyl 4-diphosphate + Water + Nicotinamide adenine dinucleotide | cytosol | 1.17.7.1 | - | -
1-hydroxy-2-methyl-2-(E)-butenyl 4-diphosphate reductase (dmpp) | 1-hydroxy-2-methyl-2-(E)-butenyl 4-diphosphate + proton + Nicotinamide adenine dinucleotide - reduced -> Dimethylallyl diphosphate + Water + Nicotinamide adenine dinucleotide | cytosol | 1.17.1.2 | - | -
geranylgeranyltranstransferase | 2-trans,6-trans,10-trans-geranylgeranyl diphosphate(3-) + Isopentenyl diphosphate -> all-trans-Pentaprenyl diphosphate + Diphosphate | cytosol | 2.5.1.81 | (SCK_RS16860 or SCK_RS12555) or SCK_RS16855 | -
trans-pentaprenyltranstransferase | Isopentenyl diphosphate + all-trans-Pentaprenyl diphosphate -> all-trans-Hexaprenyl diphosphate + Diphosphate | cytosol | 2.5.1.90 | (SCK_RS12555 or SCK_RS16860) or SCK_RS16855 | -
trans-hexaprenyltranstransferase | all-trans-Hexaprenyl diphosphate + Isopentenyl diphosphate -> all-trans-Heptaprenyl diphosphate + Diphosphate | cytosol | 2.5.1.30 | SCK_RS16855 and (SCK_RS12555 or SCK_RS16860) | -
all-trans-Heptaprenyltransferase | all-trans-Heptaprenyl diphosphate + Isopentenyl diphosphate -> all-trans-Octaprenyl diphosphate + Diphosphate | cytosol | 2.5.1.90 | - | -
prenyl transferase | Farnesyl diphosphate + 4 Isopentenyl diphosphate -> all-trans-Heptaprenyl diphosphate + 4 Diphosphate | cytosol | 2.5.1.30 | - | -

Subsystem: Terpenoid backbone biosynthesis